De Novo Triacylglycerol Biosynthesis TG(i-24:0/i-22:0/i-14:0) (PW151776)

Organism: Mus musculus
Category: Metabolic
Propagated by homology from PW044187

Reactions among these elements
1. Dihydroxyacetone phosphate + NADH => Glycerol 3-phosphate + NAD; enzyme: Glycerol-3-phosphate dehydrogenase [NAD(+)], cytoplasmic (Gpd1)
2. Isotetracosanoyl-CoA + Glycerol 3-phosphate => Coenzyme A + LysoPA(i-24:0/0:0); enzyme: Glycerol-3-phosphate acyltransferase (Gpam)
3. LysoPA(i-24:0/0:0) + Isodocosanoyl-CoA => Coenzyme A + PA(i-24:0/i-22:0); enzyme: 1-Acyl-sn-glycerol-3-phosphate acyltransferase
4. PA(i-24:0/i-22:0) + Water => DG(i-24:0/i-22:0/0:0) + Phosphate; enzyme: Phosphatidate phosphatase
5. DG(i-24:0/i-22:0/0:0) + Isotetradecanoyl-CoA => TG(i-24:0/i-22:0/i-14:0) + Coenzyme A; enzyme: Diacylglycerol O-acyltransferase

Proteins
Glycerol-3-phosphate dehydrogenase [NAD(+)], cytoplasmic (Gpd1, P13707)

Metabolites
Coenzyme A; DG(i-24:0/i-22:0/0:0); Dihydroxyacetone phosphate; Glycerol 3-phosphate; Hydrogen Ion; Isodocosanoyl-CoA; Isotetracosanoyl-CoA; Isotetradecanoyl-CoA; LysoPA(i-24:0/0:0); NAD; NADH; PA(i-24:0/i-22:0); Phosphate; TG(i-24:0/i-22:0/i-14:0); Water

Description
A triglyceride (TG, triacylglycerol, TAG, or triacylglyceride) is an ester derived from glycerol and three fatty acids. Triglycerides are the main constituents of body fat in humans and other animals, as well as vegetable fat. They are also present in the blood to enable the bidirectional transference of adipose fat and blood glucose from the liver, and are a major component of human skin oils. (Wikipedia) De novo biosynthesis of triglycerides is also known as the phosphatidic acid pathway, and it is mainly associated with the liver and adipose tissue. All membrane-localized enzymes are coloured dark green in the image. First, dihydroxyacetone phosphate (or glycerone phosphate) from glycolysis is used by the cytosolic enzyme glycerol-3-phosphate dehydrogenase [NAD(+)] to synthesize sn-glycerol 3-phosphate. Second, the mitochondrial outer membrane enzyme glycerol-3-phosphate acyltransferase esterifies an acyl-group to the sn-1 position of sn-glycerol 3-phosphate to form 1-acyl-sn-glycerol 3-phosphate (lysophosphatidic acid or LPA). The next three steps are localized to the endoplasmic reticulum membrane. The enzyme 1-acyl-sn-glycerol-3-phosphate acyltransferase converts LPA into phosphatidic acid (1,2-diacyl-sn-glycerol 3-phosphate) by esterifying an acyl-group to the sn-2 position of the glycerol backbone. Next, magnesium-dependent phosphatidate phosphatase catalyzes the conversion of phosphatidic acid into diacylglycerol. Last, the enzyme diacylglycerol O-acyltransferase synthesizes triacylglycerol from diacylglycerol and a fatty acyl-CoA.